Pathway: Biosynthesis of secondary metabolites - Enterococcus avium (part 2 of 2)
KEGG pathway eav01110
Organism: Enterococcus avium (Prokaryotes > Bacteria > Bacilli > Enterococcus)
Genes are placed on KEGG's reference pathway by orthology. The organism may not use every step.

## Further reactions
* Pyruvate <=> Acetyl-CoA. Pyruvate + CoA + NAD+ <=> Acetyl-CoA + CO2 + NADH + H+ (R00209, EC 1.2.1.104). Catalysed by pyruvate dehydrogenase E1 component subunit alpha: pdhA (EH197_15845); pyruvate dehydrogenase E1 component subunit beta: EH197_15840; dihydrolipoyl dehydrogenase: lpdA; pyruvate dehydrogenase E2 component (dihydrolipoyllysine-residue acetyltransferase): EH197_00980, EH197_15835.
* Pyruvate <=> Acetyl-CoA. 2 Reduced ferredoxin + Acetyl-CoA + CO2 + 2 H+ <=> 2 Oxidized ferredoxin + Pyruvate + CoA (R01196, EC 1.2.7.1). Catalysed by pyruvate-ferredoxin/flavodoxin oxidoreductase: nifJ (EH197_16260).
* L-Tyrosine <=> 3-(4-Hydroxyphenyl)pyruvate. L-Tyrosine + 2-Oxoglutarate <=> 3-(4-Hydroxyphenyl)pyruvate + L-Glutamate (R00734, EC 2.6.1.9). Catalysed by histidinol-phosphate aminotransferase: EH197_10940.
* Dimethylallyl diphosphate <=> tRNA containing 6-isopentenyladenosine. Dimethylallyl diphosphate + tRNA adenine <=> Diphosphate + tRNA containing 6-isopentenyladenosine (R01122, EC 2.5.1.75). Catalysed by tRNA dimethylallyltransferase: miaA (EH197_12920).
* Menaquinone <=> Menaquinol. Menaquinone + H+ + NADH <=> Menaquinol + NAD+ (R02964, EC 1.6.5.2). Catalysed by NAD(P)H dehydrogenase (quinone): EH197_11785; NAD(P)H dehydrogenase (quinone): EH197_06895, EH197_09155.
* Phylloquinol <=> Phylloquinone. Phylloquinone + NADH + H+ <=> Phylloquinol + NAD+ (R03816, EC 1.6.5.2). Catalysed by NAD(P)H dehydrogenase (quinone): EH197_11785; NAD(P)H dehydrogenase (quinone): EH197_06895, EH197_09155.
* (S)-2-Acetolactate <=> (R)-Acetoin. (S)-2-Acetolactate <=> (R)-Acetoin + CO2 (R02948, EC 4.1.1.5). Catalysed by acetolactate decarboxylase: budA (EH197_17215).
* Diacetyl <=> (S)-Acetoin. Diacetyl + NADH + H+ <=> (S)-Acetoin + NAD+ (R09078, EC 1.1.1.304). Catalysed by meso-butanediol dehydrogenase / (S,S)-butanediol dehydrogenase / diacetyl reductase: EH197_20165; meso-butanediol dehydrogenase / (S,S)-butanediol dehydrogenase / diacetyl reductase: EH197_19380.
* 2-Oxoglutarate <=> Succinyl-CoA. 2-Oxoglutarate + CoA + NAD+ <=> Succinyl-CoA + CO2 + NADH + H+ (R08549, EC 1.2.1.105). Catalysed by dihydrolipoyl dehydrogenase: lpdA.
* L-Glutamate <=> 2-Oxoglutarate. 2 L-Glutamate + NADP+ <=> L-Glutamine + 2-Oxoglutarate + NADPH + H+ (R00114, EC 1.4.1.13). Catalysed by glutamate synthase (NADPH) large chain: EH197_19030; glutamate synthase (NADPH) small chain: gltA (EH197_15690), EH197_19025.
* L-Glutamate <=> L-Glutamyl 5-phosphate. ATP + L-Glutamate <=> ADP + L-Glutamyl 5-phosphate (R00239, EC 2.7.2.11). Catalysed by glutamate 5-kinase: proB (EH197_03270), proB (EH197_10820).
* L-Glutamate <=> N-Acetyl-L-glutamate. Acetyl-CoA + L-Glutamate <=> CoA + N-Acetyl-L-glutamate (R00259, EC 2.3.1.1). Catalysed by glutamate N-acetyltransferase / amino-acid N-acetyltransferase: argJ (EH197_15210).
* N-Acetyl-L-glutamate <=> N-Acetyl-L-glutamate 5-phosphate. ATP + N-Acetyl-L-glutamate <=> ADP + N-Acetyl-L-glutamate 5-phosphate (R02649, EC 2.7.2.8). Catalysed by acetylglutamate kinase: argB (EH197_15215).
* 3-Phospho-D-glycerate <=> 3-Phospho-D-glyceroyl phosphate. ATP + 3-Phospho-D-glycerate <=> ADP + 3-Phospho-D-glyceroyl phosphate (R01512, EC 2.7.2.3). Catalysed by phosphoglycerate kinase: pgk (EH197_13695).
* 3-Phospho-D-glycerate <=> 3-Phosphonooxypyruvate. 3-Phospho-D-glycerate + NAD+ <=> 3-Phosphonooxypyruvate + NADH + H+ (R01513, EC 1.1.1.95). Catalysed by D-3-phosphoglycerate dehydrogenase / 2-oxoglutarate reductase: EH197_00775, EH197_06025, EH197_07280, EH197_08235.
* L-Serine <=> Pyruvate. L-Serine <=> Pyruvate + Ammonia (R00220, EC 4.3.1.17, 4.3.1.19). Catalysed by L-serine dehydratase: sdaAA (EH197_12035), sdaAB (EH197_12040); threonine dehydratase: tdcB (EH197_15960), ilvA (EH197_16340).
* O-Phospho-L-serine <=> 3-Phosphonooxypyruvate. O-Phospho-L-serine + 2-Oxoglutarate <=> 3-Phosphonooxypyruvate + L-Glutamate (R04173, EC 2.6.1.52). Catalysed by phosphoserine aminotransferase: serC (EH197_07275).
* L-Cystathionine <=> L-Homocysteine. L-Cystathionine + H2O <=> L-Homocysteine + Ammonia + Pyruvate (R01286, EC 4.4.1.13). Catalysed by cysteine-S-conjugate beta-lyase: EH197_07310, EH197_20740; cysteine-S-conjugate beta-lyase: EH197_02040, EH197_04040, EH197_09125, EH197_10120, EH197_23450.
* L-Homocysteine <=> L-Methionine. 5-Methyltetrahydrofolate + L-Homocysteine <=> Tetrahydrofolate + L-Methionine (R00946, EC 2.1.1.13). Catalysed by 5-methyltetrahydrofolate--homocysteine methyltransferase: EH197_12125.
* 2-(2'-Methylthio)ethylmalic acid <=> 3-(2'-Methylthio)ethylmalic acid (R08620, EC 4.2.1.170). Catalysed by 3-isopropylmalate/(R)-2-methylmalate dehydratase large subunit: leuC.
* 2-Oxo-5-methylthiopentanoic acid <=> Homomethionine. 2-Oxo-5-methylthiopentanoic acid + L-Amino acid <=> Homomethionine + 2-Oxo acid (R08622, EC 2.6.1.-). Catalysed by branched-chain amino acid aminotransferase: EH197_15010.
* D-Glycerate <=> 2-Phospho-D-glycerate. D-Glycerate + ATP <=> 2-Phospho-D-glycerate + ADP (R08572, EC 2.7.1.165). Catalysed by glycerate 2-kinase: EH197_09040, EH197_11200.
* 2-Phospho-D-glycerate <=> Phosphoenolpyruvate. 2-Phospho-D-glycerate <=> Phosphoenolpyruvate + H2O (R00658, EC 4.2.1.11). Catalysed by enolase 1/2/3: EH197_13705.
* 2-Phospho-D-glycerate <=> 3-Phospho-D-glycerate (R01518, EC 5.4.2.11). Catalysed by 2,3-bisphosphoglycerate-dependent phosphoglycerate mutase: EH197_07780, EH197_16110.
* Ammonia <=> Carbamoyl phosphate. ATP + Ammonia + HCO3- <=> ADP + Carbamoyl phosphate + H2O (R00150, EC 2.7.2.2). Catalysed by carbamate kinase: arcC (EH197_03740).
* Ammonia <=> L-Glutamine. L-Glutamine + H2O <=> L-Glutamate + Ammonia (R00256, EC 3.5.1.2, 6.3.5.5). Catalysed by carbamoyl-phosphate synthase large subunit: EH197_15275; carbamoyl-phosphate synthase small subunit: EH197_15270; phosphoribosylformylglycinamidine synthase subunit PurQ / glutaminase: purQ (EH197_15905).
* L-Proline <=> (S)-1-Pyrroline-5-carboxylate. L-Proline + NAD+ <=> (S)-1-Pyrroline-5-carboxylate + NADH + H+ (R01248, EC 1.5.1.2). Catalysed by pyrroline-5-carboxylate reductase: proC (EH197_00990).
* L-Proline <=> (S)-1-Pyrroline-5-carboxylate. L-Proline + NADP+ <=> (S)-1-Pyrroline-5-carboxylate + NADPH + H+ (R01251, EC 1.5.1.2). Catalysed by pyrroline-5-carboxylate reductase: proC.
* ATP + Glycerol <=> ADP + sn-Glycerol 3-phosphate (R00847, EC 2.7.1.30). Catalysed by glycerol kinase: glpK (EH197_02225).
* Links Glycerol and Glycerone. Glycerol + NAD+ <=> Glycerone + NADH + H+ (R01034, EC 1.1.1.6). Catalysed by glycerol dehydrogenase: EH197_04820, EH197_16315.
* Phosphatidate <=> CDP-diacylglycerol. CTP + Phosphatidate <=> Diphosphate + CDP-diacylglycerol (R01799, EC 2.7.7.41). Catalysed by phosphatidate cytidylyltransferase: EH197_18305.
* Phosphatidate <=> 1-Acyl-sn-glycerol 3-phosphate. Phosphatidate + CoA <=> 1-Acyl-sn-glycerol 3-phosphate + Acyl-CoA (R02241, EC 2.3.1.51). Catalysed by 1-acyl-sn-glycerol-3-phosphate acyltransferase: EH197_11845.
* 1,2-Diacyl-sn-glycerol <=> Phosphatidate. ATP + 1,2-Diacyl-sn-glycerol <=> ADP + Phosphatidate (R02240, EC 2.7.1.107). Catalysed by diacylglycerol kinase (ATP): EH197_04155, EH197_16125.
* ADP <=> ATP. ATP + NDP <=> ADP + Nucleoside triphosphate (R00331, EC 2.7.4.6). Catalysed by nucleoside-diphosphate kinase: EH197_04935.
* L-Glutamate 5-semialdehyde <=> L-Glutamyl 5-phosphate. L-Glutamate 5-semialdehyde + Orthophosphate + NADP+ <=> L-Glutamyl 5-phosphate + NADPH + H+ (R03313, EC 1.2.1.41). Catalysed by glutamate-5-semialdehyde dehydrogenase: EH197_10815.
* N-Acetyl-L-glutamate 5-semialdehyde <=> N-Acetyl-L-glutamate 5-phosphate. N-Acetyl-L-glutamate 5-semialdehyde + Orthophosphate + NADP+ <=> N-Acetyl-L-glutamate 5-phosphate + NADPH + H+ (R03443, EC 1.2.1.38). Catalysed by N-acetyl-gamma-glutamyl-phosphate reductase: EH197_15205.
* sn-Glycerol 3-phosphate <=> Glycerone phosphate. sn-Glycerol 3-phosphate + NAD+ <=> Glycerone phosphate + NADH + H+ (R00842, EC 1.1.1.94). Catalysed by glycerol-3-phosphate dehydrogenase (NAD(P)+): EH197_10725.
* sn-Glycerol 3-phosphate <=> Glycerone phosphate. sn-Glycerol 3-phosphate + NADP+ <=> Glycerone phosphate + NADPH + H+ (R00844, EC 1.1.1.94). Catalysed by glycerol-3-phosphate dehydrogenase (NAD(P)+): EH197_10725.
* sn-Glycerol 3-phosphate <=> Glycerone phosphate. sn-Glycerol 3-phosphate + Oxygen <=> Glycerone phosphate + Hydrogen peroxide (R00846, EC 1.1.3.21). Catalysed by alpha-glycerophosphate oxidase: glpO (EH197_02230).
* sn-Glycerol 3-phosphate <=> Glycerone phosphate. sn-Glycerol 3-phosphate + FAD <=> Glycerone phosphate + FADH2 (R00848, EC 1.1.5.3). Catalysed by glycerol-3-phosphate dehydrogenase: EH197_14920.
* sn-Glycerol 3-phosphate <=> 1-Acyl-sn-glycerol 3-phosphate. Acyl phosphate + sn-Glycerol 3-phosphate <=> 1-Acyl-sn-glycerol 3-phosphate + Orthophosphate (R12241, EC 2.3.1.275). Catalysed by acyl phosphate:glycerol-3-phosphate acyltransferase: plsY (EH197_14365).
* D-Ribulose 5-phosphate <=> D-Xylulose 5-phosphate (R01529, EC 5.1.3.1). Catalysed by ribulose-phosphate 3-epimerase: EH197_02725, rpe (EH197_04835), EH197_20875, EH197_22355.
* D-Fructose 6-phosphate <=> D-Fructose 1,6-bisphosphate. ATP + D-Fructose 6-phosphate <=> ADP + D-Fructose 1,6-bisphosphate (R00756, EC 2.7.1.11). Catalysed by 6-phosphofructokinase 1: EH197_08795, pfkA (EH197_16515).
* D-Fructose 1,6-bisphosphate <=> Glycerone phosphate + D-Glyceraldehyde 3-phosphate (R01068, EC 4.1.2.13). Catalysed by fructose-bisphosphate aldolase, class II: EH197_02665, EH197_05405, EH197_06300, EH197_12635, EH197_12680, EH197_13540, EH197_13730, EH197_19425, EH197_20190, EH197_20880, EH197_22625, EH197_22630; fructose-bisphosphate aldolase, class I: EH197_03450.
* D-Glyceraldehyde 3-phosphate <=> Glycerone phosphate (R01015, EC 5.3.1.1). Catalysed by triosephosphate isomerase (TIM): EH197_04925, EH197_05410, EH197_06195, EH197_13700.
* D-Glyceraldehyde 3-phosphate <=> 3-Phospho-D-glyceroyl phosphate. D-Glyceraldehyde 3-phosphate + Orthophosphate + NAD+ <=> 3-Phospho-D-glyceroyl phosphate + NADH + H+ (R01061, EC 1.2.1.12). Catalysed by glyceraldehyde 3-phosphate dehydrogenase (phosphorylating): gap (EH197_13690), gap (EH197_15030).
* D-Glyceraldehyde 3-phosphate + D-Fructose 6-phosphate <=> D-Erythrose 4-phosphate + D-Xylulose 5-phosphate. D-Fructose 6-phosphate + D-Glyceraldehyde 3-phosphate <=> D-Erythrose 4-phosphate + D-Xylulose 5-phosphate (R01067, EC 2.2.1.1). Catalysed by transketolase: EH197_03225, EH197_03230, tkt (EH197_05545), EH197_06225, EH197_06230, EH197_08245, EH197_08250, tkt (EH197_15090).
* D-Glyceraldehyde 3-phosphate + Sedoheptulose 7-phosphate <=> D-Xylulose 5-phosphate + D-Ribose 5-phosphate. Sedoheptulose 7-phosphate + D-Glyceraldehyde 3-phosphate <=> D-Ribose 5-phosphate + D-Xylulose 5-phosphate (R01641, EC 2.2.1.1). Catalysed by transketolase: EH197_03225, EH197_03230, tkt, EH197_06225, EH197_06230, EH197_08245, EH197_08250.
* D-Ribose 5-phosphate <=> 5-Phospho-alpha-D-ribose 1-diphosphate. ATP + D-Ribose 5-phosphate <=> AMP + 5-Phospho-alpha-D-ribose 1-diphosphate (R01049, EC 2.7.6.1). Catalysed by ribose-phosphate pyrophosphokinase: EH197_07665, EH197_11365.
* D-Ribose 5-phosphate <=> D-Ribulose 5-phosphate (R01056, EC 5.3.1.6). Catalysed by ribose 5-phosphate isomerase A: rpiA (EH197_07785); ribose 5-phosphate isomerase B: rpiB (EH197_04840), rpiB (EH197_06185).
* D-Glyceraldehyde 3-phosphate + Sedoheptulose 7-phosphate <=> D-Erythrose 4-phosphate + D-Fructose 6-phosphate. Sedoheptulose 7-phosphate + D-Glyceraldehyde 3-phosphate <=> D-Erythrose 4-phosphate + D-Fructose 6-phosphate (R08575, EC 2.2.1.2). Catalysed by transaldolase: fsa (EH197_06190), fsa (EH197_06655).
* D-Fructose 6-phosphate <=> D-Fructose 1,6-bisphosphate. D-Fructose 1,6-bisphosphate + H2O <=> D-Fructose 6-phosphate + Orthophosphate (R00762, EC 3.1.3.11). Catalysed by fructose-1,6-bisphosphatase III: EH197_10990.
* 2-Oxoadipate <=> Glutaryl-CoA. 2-Oxoadipate + CoA + NAD+ <=> Glutaryl-CoA + CO2 + NADH + H+ (R01933, EC 1.2.1.-). Catalysed by dihydrolipoyl dehydrogenase: lpdA.
* Indole <=> L-Tryptophan. L-Serine + Indole <=> L-Tryptophan + H2O (R00674, EC 4.2.1.20). Catalysed by tryptophan synthase alpha chain: EH197_01845, EH197_06690; tryptophan synthase beta chain: trpB.
* meso-2,6-Diaminoheptanedioate <=> L-2-Amino-6-oxoheptanedioate. meso-2,6-Diaminoheptanedioate + NADP+ + H2O <=> L-2-Amino-6-oxoheptanedioate + Ammonia + NADPH + H+ (R02755, EC 1.4.1.16). Catalysed by diaminopimelate dehydrogenase: EH197_09270.
* L-Arginine <=> Urea + L-Ornithine. L-Arginine + H2O <=> L-Ornithine + Urea (R00551, EC 3.5.3.1). Catalysed by arginase: EH197_13875.
* L-Arginine <=> L-Citrulline. L-Arginine + H2O <=> L-Citrulline + Ammonia (R00552, EC 3.5.3.6). Catalysed by arginine deiminase: arcA (EH197_04750).
* Agmatine <=> N-Carbamoylputrescine. Agmatine + H2O <=> N-Carbamoylputrescine + Ammonia (R01416, EC 3.5.3.12). Catalysed by agmatine deiminase: aguA (EH197_03745).
* Prephenate <=> 3-(4-Hydroxyphenyl)pyruvate. Prephenate + NAD+ <=> 3-(4-Hydroxyphenyl)pyruvate + CO2 + NADH + H+ (R01728, EC 1.3.1.12). Catalysed by prephenate dehydrogenase: EH197_15460.
* Isocitrate <=> Oxalosuccinate. Isocitrate + NADP+ <=> Oxalosuccinate + NADPH + H+ (R01899, EC 1.1.1.42). Catalysed by isocitrate dehydrogenase: EH197_17185.
* Oxalosuccinate <=> 2-Oxoglutarate. Oxalosuccinate <=> 2-Oxoglutarate + CO2 (R00268, EC 1.1.1.42). Catalysed by isocitrate dehydrogenase: EH197_17185.
* (S)-Malate <=> Fumarate. (S)-Malate <=> Fumarate + H2O (R01082, EC 4.2.1.2). Catalysed by fumarate hydratase, class II: fumC (EH197_21815).
* D-Glucose 1-phosphate <=> alpha-D-Glucose 6-phosphate (R00959, EC 5.4.2.2). Catalysed by phosphoglucomutase: EH197_10840.
* alpha-D-Glucose 6-phosphate <=> beta-D-Glucose 6-phosphate (R02739, EC 5.3.1.9). Catalysed by glucose-6-phosphate isomerase: EH197_17015; glucose-6-phosphate isomerase, archaeal: EH197_20755, EH197_20760.
* beta-D-Glucose 6-phosphate <=> D-Glucono-1,5-lactone 6-phosphate. beta-D-Glucose 6-phosphate + NADP+ <=> D-Glucono-1,5-lactone 6-phosphate + NADPH + H+ (R02736, EC 1.1.1.363, 1.1.1.49). Catalysed by glucose-6-phosphate 1-dehydrogenase: EH197_19040.
* D-Glucono-1,5-lactone 6-phosphate <=> 6-Phospho-D-gluconate. D-Glucono-1,5-lactone 6-phosphate + H2O <=> 6-Phospho-D-gluconate (R02035, EC 3.1.1.31). Catalysed by 6-phosphogluconolactonase: EH197_19580.
* 6-Phospho-D-gluconate <=> D-Ribulose 5-phosphate. 6-Phospho-D-gluconate + NADP+ <=> D-Ribulose 5-phosphate + CO2 + NADPH + H+ (R01528, EC 1.1.1.44). Catalysed by 6-phosphogluconate dehydrogenase: gndA (EH197_16495).
* 6-Phospho-D-gluconate <=> D-Ribulose 5-phosphate. 6-Phospho-D-gluconate + NAD+ <=> D-Ribulose 5-phosphate + CO2 + NADH + H+ (R10221, EC 1.1.1.343). Catalysed by 6-phosphogluconate dehydrogenase: gndA.
* beta-D-Glucose 6-phosphate <=> D-Glucono-1,5-lactone 6-phosphate. beta-D-Glucose 6-phosphate + NAD+ <=> D-Glucono-1,5-lactone 6-phosphate + NADH + H+ (R10907, EC 1.1.1.363). Catalysed by glucose-6-phosphate 1-dehydrogenase: EH197_19040.
* alpha-D-Glucose 6-phosphate <=> beta-D-Fructose 6-phosphate (R02740, EC 5.3.1.9). Catalysed by glucose-6-phosphate isomerase: EH197_17015; glucose-6-phosphate isomerase, archaeal: EH197_20755, EH197_20760.
* alpha-D-Glucose 6-phosphate <=> D-Fructose 6-phosphate (R13199, EC 5.3.1.9). Catalysed by glucose-6-phosphate isomerase: EH197_17015; glucose-6-phosphate isomerase, archaeal: EH197_20755, EH197_20760.
* D-Glucose 1-phosphate <=> D-Glucose 6-phosphate (R08639, EC 5.4.2.2). Catalysed by phosphoglucomutase: EH197_10840.
* D-Glucose 6-phosphate <=> D-Glucose. ATP + D-Glucose <=> ADP + D-Glucose 6-phosphate (R00299, EC 2.7.1.2). Catalysed by glucokinase: EH197_02920, EH197_06550, EH197_18420, EH197_20090.
* D-Gluconic acid <=> 6-Phospho-D-gluconate. ATP + D-Gluconic acid <=> ADP + 6-Phospho-D-gluconate (R01737, EC 2.7.1.12). Catalysed by gluconokinase: EH197_13775.
* D-Glucose 6-phosphate <=> D-Fructose 6-phosphate (R00771, EC 5.3.1.9). Catalysed by glucose-6-phosphate isomerase: EH197_17015; glucose-6-phosphate isomerase, archaeal: EH197_20755, EH197_20760.
* 1D-myo-Inositol 3-phosphate <=> myo-Inositol. 1D-myo-Inositol 3-phosphate + H2O <=> myo-Inositol + Orthophosphate (R01187, EC 3.1.3.25). Catalysed by myo-inositol-1(or 4)-monophosphatase: EH197_15800.
* myo-Inositol <=> 2,4,6/3,5-Pentahydroxycyclohexanone. myo-Inositol + NAD+ <=> 2,4,6/3,5-Pentahydroxycyclohexanone + NADH + H+ (R01183, EC 1.1.1.18). Catalysed by myo-inositol 2-dehydrogenase / D-chiro-inositol 1-dehydrogenase: EH197_09605.
* Starch <=> D-Glucose 1-phosphate. Starch + Orthophosphate <=> Amylose + D-Glucose 1-phosphate (R02111, EC 2.4.1.1). Catalysed by glycogen phosphorylase: EH197_14440.
* Starch <=> Maltose + Dextrin. Starch <=> Dextrin + Maltose (R02112, EC 3.2.1.1, 3.2.1.133). Catalysed by alpha-amylase: EH197_16160; cyclomaltodextrinase / maltogenic alpha-amylase / neopullulanase: EH197_03885, EH197_08410.
* Maltodextrin <=> Maltose. Maltodextrin + H2O <=> Maltose (R11262, EC 3.2.1.1, 3.2.1.133). Catalysed by alpha-amylase: EH197_16160; cyclomaltodextrinase / maltogenic alpha-amylase / neopullulanase: EH197_03885, EH197_08410.
* alpha,alpha-Trehalose <=> D-Glucose. alpha,alpha-Trehalose + Orthophosphate <=> D-Glucose + beta-D-Glucose 1-phosphate (R02727, EC 2.4.1.64). Catalysed by alpha,alpha-trehalose phosphorylase: EH197_06090.
* L-Homoserine <=> O-Succinyl-L-homoserine. Succinyl-CoA + L-Homoserine <=> CoA + O-Succinyl-L-homoserine (R01777, EC 2.3.1.46). Catalysed by homoserine O-succinyltransferase/O-acetyltransferase: metA (EH197_10870).
* O-Succinyl-L-homoserine <=> Succinate + L-Cystathionine. O-Succinyl-L-homoserine + L-Cysteine <=> L-Cystathionine + Succinate (R03260, EC 2.5.1.48). Catalysed by cystathionine gamma-synthase: EH197_02035.
* L-Threonine <=> Glycine. L-Threonine <=> Glycine + Acetaldehyde (R00751, EC 4.1.2.48). Catalysed by threonine aldolase: EH197_20670.
* L-Threonine <=> 2-Oxobutanoate. L-Threonine <=> 2-Oxobutanoate + Ammonia (R00996, EC 4.3.1.19). Catalysed by threonine dehydratase: tdcB, ilvA.
* Aminofructose 6-phosphate <=> Iminoerythrose 4-phosphate. Aminofructose 6-phosphate + D-Ribose 5-phosphate <=> Iminoerythrose 4-phosphate + Sedoheptulose 7-phosphate (R06590, EC 2.2.1.1). Catalysed by transketolase: EH197_03225, EH197_03230, tkt, EH197_06225, EH197_06230, EH197_08245, EH197_08250.
* AMP <=> ADP. ATP + AMP <=> 2 ADP (R00127, EC 2.7.4.3). Catalysed by adenylate kinase: EH197_07920.
* IMP <=> 1-(5'-Phosphoribosyl)-5-formamido-4-imidazolecarboxamide. IMP + H2O <=> 1-(5'-Phosphoribosyl)-5-formamido-4-imidazolecarboxamide (R01127, EC 3.5.4.10). Catalysed by phosphoribosylaminoimidazolecarboxamide formyltransferase / IMP cyclohydrolase: purH (EH197_15880).
* IMP <=> Xanthosine 5'-phosphate. IMP + NAD+ + H2O <=> Xanthosine 5'-phosphate + NADH + H+ (R01130, EC 1.1.1.205). Catalysed by IMP dehydrogenase: guaB (EH197_24170).
* Xanthosine 5'-phosphate <=> Xanthine. Xanthosine 5'-phosphate + Diphosphate <=> Xanthine + 5-Phospho-alpha-D-ribose 1-diphosphate (R02142, EC 2.4.2.22, 2.4.2.8). Catalysed by hypoxanthine phosphoribosyltransferase: hpt (EH197_22265); xanthine phosphoribosyltransferase: EH197_15945.
* Xanthosine 5'-phosphate <=> Xanthosine. Xanthosine 5'-phosphate + H2O <=> Xanthosine + Orthophosphate (R02719, EC 3.1.3.5). Catalysed by 5'-nucleotidase: EH197_09510.
* Xanthosine <=> Xanthine. Xanthosine + Orthophosphate <=> Xanthine + alpha-D-Ribose 1-phosphate (R02297, EC 2.4.2.1). Catalysed by purine-nucleoside phosphorylase: EH197_22825; purine-nucleoside phosphorylase: deoD (EH197_22820); purine/pyrimidine-nucleoside phosphorylase: EH197_05835.
* L-Asparagine <=> L-Aspartate. L-Asparagine + H2O <=> L-Aspartate + Ammonia (R00485, EC 3.5.1.1). Catalysed by L-asparaginase: EH197_10315.
* L-Asparagine <=> L-Aspartate. ATP + L-Aspartate + L-Glutamine + H2O <=> AMP + Diphosphate + L-Asparagine + L-Glutamate (R00578, EC 6.3.5.4). Catalysed by asparagine synthase (glutamine-hydrolysing): asnB (EH197_15550).
* (S)-Lactate <=> Pyruvate. (S)-Lactate + NAD+ <=> Pyruvate + NADH + H+ (R00703, EC 1.1.1.27). Catalysed by L-lactate dehydrogenase: EH197_08475, EH197_12200, EH197_12530, EH197_22305.
* Ethanol <=> Acetaldehyde. Ethanol + NAD+ <=> Acetaldehyde + NADH + H+ (R00754, EC 1.1.1.1). Catalysed by acetaldehyde dehydrogenase / alcohol dehydrogenase: EH197_08365.
* 5-Phosphoribosylamine <=> 5-Phospho-alpha-D-ribose 1-diphosphate. 5-Phosphoribosylamine + Diphosphate + L-Glutamate <=> L-Glutamine + 5-Phospho-alpha-D-ribose 1-diphosphate + H2O (R01072, EC 2.4.2.14). Catalysed by amidophosphoribosyltransferase: EH197_15895.
* L-Leucine <=> 4-Methyl-2-oxopentanoate. L-Leucine + 2-Oxoglutarate <=> 4-Methyl-2-oxopentanoate + L-Glutamate (R01090, EC 2.6.1.42). Catalysed by branched-chain amino acid aminotransferase: EH197_15010.
* alpha-D-Glucose <=> beta-D-Glucose (R01602, EC 5.1.3.3). Catalysed by aldose 1-epimerase: EH197_06320, EH197_06990.
* beta-D-Glucose <=> beta-D-Glucose 6-phosphate. ATP + beta-D-Glucose <=> ADP + beta-D-Glucose 6-phosphate (R01600, EC 2.7.1.2). Catalysed by glucokinase: EH197_02920, EH197_06550, EH197_18420, EH197_20090.
* Apo-[acyl-carrier protein] <=> Acyl-carrier protein. CoA + Apo-[acyl-carrier protein] <=> Adenosine 3',5'-bisphosphate + Acyl-carrier protein (R01625, EC 2.7.8.7). Catalysed by holo-[acyl-carrier protein] synthase: EH197_08130.
* alpha-D-Glucose <=> alpha-D-Glucose 6-phosphate. ATP + alpha-D-Glucose <=> ADP + alpha-D-Glucose 6-phosphate (R01786, EC 2.7.1.2). Catalysed by glucokinase: EH197_02920, EH197_06550, EH197_18420, EH197_20090.
* N-Acetylornithine <=> N-Acetyl-L-glutamate 5-semialdehyde. N-Acetylornithine + 2-Oxoglutarate <=> N-Acetyl-L-glutamate 5-semialdehyde + L-Glutamate (R02283, EC 2.6.1.11). Catalysed by acetylornithine/N-succinyldiaminopimelate aminotransferase: EH197_15220.
* Prunasin <=> Mandelonitrile. Prunasin + H2O <=> Mandelonitrile + D-Glucose (R02558, EC 3.2.1.21). Catalysed by beta-glucosidase: EH197_09420.
* (R,R)-Butane-2,3-diol <=> (R)-Acetoin. (R,R)-Butane-2,3-diol + NAD+ <=> (R)-Acetoin + NADH + H+ (R02946, EC 1.1.1.4). Catalysed by meso-butanediol dehydrogenase / (S,S)-butanediol dehydrogenase / diacetyl reductase: EH197_20165.
* Prunasin <=> Amygdalin. Prunasin + D-Glucose <=> Amygdalin + H2O (R02985, EC 3.2.1.21). Catalysed by beta-glucosidase: EH197_09420.
* (S,S)-Butane-2,3-diol <=> (S)-Acetoin. (S,S)-Butane-2,3-diol + NAD+ <=> (S)-Acetoin + NADH + H+ (R03707, EC 1.1.1.76). Catalysed by meso-butanediol dehydrogenase / (S,S)-butanediol dehydrogenase / diacetyl reductase: EH197_20165; meso-butanediol dehydrogenase / (S,S)-butanediol dehydrogenase / diacetyl reductase: EH197_19380.
* 5-Phosphoribosylamine <=> 5'-Phosphoribosylglycinamide. ATP + 5-Phosphoribosylamine + Glycine <=> ADP + Orthophosphate + 5'-Phosphoribosylglycinamide (R04144, EC 6.3.4.13). Catalysed by phosphoribosylamine---glycine ligase: purD (EH197_15875).
* 5'-Phosphoribosylglycinamide <=> 5'-Phosphoribosyl-N-formylglycinamide. 10-Formyltetrahydrofolate + 5'-Phosphoribosylglycinamide <=> Tetrahydrofolate + 5'-Phosphoribosyl-N-formylglycinamide (R04325, EC 2.1.2.2). Catalysed by phosphoribosylglycinamide formyltransferase 1: purN (EH197_15885).
* 5'-Phosphoribosyl-N-formylglycinamide <=> 2-(Formamido)-N1-(5'-phosphoribosyl)acetamidine. ATP + 5'-Phosphoribosyl-N-formylglycinamide + L-Glutamine + H2O <=> ADP + Orthophosphate + 2-(Formamido)-N1-(5'-phosphoribosyl)acetamidine + L-Glutamate (R04463, EC 6.3.5.3). Catalysed by phosphoribosylformylglycinamidine synthase subunit PurS: purS (EH197_15910); phosphoribosylformylglycinamidine synthase subunit PurQ / glutaminase: purQ; phosphoribosylformylglycinamidine synthase subunit PurL: purL (EH197_15900).
* 2-(Formamido)-N1-(5'-phosphoribosyl)acetamidine <=> Aminoimidazole ribotide. ATP + 2-(Formamido)-N1-(5'-phosphoribosyl)acetamidine <=> ADP + Orthophosphate + Aminoimidazole ribotide (R04208, EC 6.3.3.1). Catalysed by phosphoribosylformylglycinamidine cyclo-ligase: EH197_15890.
* Aminoimidazole ribotide <=> 5-Carboxyamino-1-(5-phospho-D-ribosyl)imidazole. ATP + Aminoimidazole ribotide + HCO3- <=> ADP + Orthophosphate + 5-Carboxyamino-1-(5-phospho-D-ribosyl)imidazole (R07404, EC 6.3.4.18). Catalysed by 5-(carboxyamino)imidazole ribonucleotide synthase: purK (EH197_15930).
* 5-Carboxyamino-1-(5-phospho-D-ribosyl)imidazole <=> 1-(5-Phospho-D-ribosyl)-5-amino-4-imidazolecarboxylate (R07405, EC 5.4.99.18). Catalysed by 5-(carboxyamino)imidazole ribonucleotide mutase: purE (EH197_15935).
* 1-(5-Phospho-D-ribosyl)-5-amino-4-imidazolecarboxylate <=> 1-(5'-Phosphoribosyl)-5-amino-4-(N-succinocarboxamide)-imidazole. ATP + 1-(5-Phospho-D-ribosyl)-5-amino-4-imidazolecarboxylate + L-Aspartate <=> ADP + Orthophosphate + 1-(5'-Phosphoribosyl)-5-amino-4-(N-succinocarboxamide)-imidazole (R04591, EC 6.3.2.6). Catalysed by phosphoribosylaminoimidazole-succinocarboxamide synthase: EH197_15915, EH197_17080.
* 1-(5'-Phosphoribosyl)-5-amino-4-(N-succinocarboxamide)-imidazole <=> 1-(5'-Phosphoribosyl)-5-amino-4-imidazolecarboxamide. 1-(5'-Phosphoribosyl)-5-amino-4-(N-succinocarboxamide)-imidazole <=> Fumarate + 1-(5'-Phosphoribosyl)-5-amino-4-imidazolecarboxamide (R04559, EC 4.3.2.2). Catalysed by adenylosuccinate lyase: purB (EH197_15925).
* 1-(5'-Phosphoribosyl)-5-amino-4-imidazolecarboxamide <=> 1-(5'-Phosphoribosyl)-5-formamido-4-imidazolecarboxamide. 10-Formyltetrahydrofolate + 1-(5'-Phosphoribosyl)-5-amino-4-imidazolecarboxamide <=> Tetrahydrofolate + 1-(5'-Phosphoribosyl)-5-formamido-4-imidazolecarboxamide (R04560, EC 2.1.2.3). Catalysed by phosphoribosylaminoimidazolecarboxamide formyltransferase / IMP cyclohydrolase: purH.
* N6-Acetyl-LL-2,6-diaminoheptanedioate <=> N-Acetyl-L-2-amino-6-oxopimelate. N6-Acetyl-LL-2,6-diaminoheptanedioate + 2-Oxoglutarate <=> N-Acetyl-L-2-amino-6-oxopimelate + L-Glutamate (R04467, EC 2.6.1.-). Catalysed by aminotransferase: EH197_18200.
* meso-2,3-Butanediol <=> (R)-Acetoin. meso-2,3-Butanediol + NAD+ <=> (R)-Acetoin + NADH + H+ (R10505, EC 1.1.1.-). Catalysed by meso-butanediol dehydrogenase / (S,S)-butanediol dehydrogenase / diacetyl reductase: EH197_20165; meso-butanediol dehydrogenase / (S,S)-butanediol dehydrogenase / diacetyl reductase: EH197_19380.
* Links Sinigrin and Sinigrin-6-phosphate. Sinigrin + Protein N(pi)-phospho-L-histidine <=> Sinigrin-6-phosphate + Protein histidine (R13791, EC 2.7.1.-). Catalysed by beta-glucoside PTS system EIICBA component: EH197_02415, EH197_03465, EH197_04625, EH197_04675, EH197_04850, EH197_05730, EH197_05850, EH197_06085, EH197_08910, EH197_08920, EH197_19210, EH197_21440, EH197_21715, EH197_23090.
* UDP-glucose <=> D-Glucose 1-phosphate. UTP + D-Glucose 1-phosphate <=> Diphosphate + UDP-glucose (R00289, EC 2.7.7.9). Catalysed by UTP--glucose-1-phosphate uridylyltransferase: galU (EH197_10730).
* D-Fructose <=> D-Fructose 6-phosphate. ATP + D-Fructose <=> ADP + D-Fructose 6-phosphate (R00760, EC 2.7.1.4). Catalysed by fructokinase: EH197_03135, EH197_08870, EH197_09445, EH197_13610, EH197_19955, EH197_20040.
* Sucrose <=> D-Fructose. Sucrose + H2O <=> D-Fructose + D-Glucose (R00801, EC 3.2.1.20, 3.2.1.26). Catalysed by alpha-glucosidase: EH197_08400; beta-fructofuranosidase: EH197_13595, EH197_13640, EH197_19960, EH197_20045.
* Enzyme N6-(dihydrolipoyl)lysine + NAD+ <=> Enzyme N6-(lipoyl)lysine + NADH + H+ (R07618, EC 1.8.1.4). Catalysed by dihydrolipoyl dehydrogenase: lpdA.
* Sinigrin-6-phosphate + H2O <=> Allyl isothiocyanate + Sulfate + D-Glucose 6-phosphate (R13792, EC 3.2.1.86). Catalysed by 6-phospho-beta-glucosidase: EH197_02380, EH197_02410, EH197_03460, EH197_03630, EH197_04630, EH197_04670, EH197_05205, EH197_06080, EH197_08300, EH197_08540, EH197_08925, EH197_11230, EH197_11460, EH197_12760, EH197_19205, EH197_21700.

## Other genes on the map
* EH197_03870: pyruvate, phosphate dikinase [K01006; EC 2.7.9.1]
* plsX (EH197_08040): phosphate acyltransferase PlsX [K03621; EC 2.3.1.274]

## Modules complete in this genome
* Valine/isoleucine biosynthesis, pyruvate => valine / 2-oxobutanoate => isoleucine (M00019)
* Cysteine biosynthesis, serine => cysteine (M00021)
* Tryptophan biosynthesis, chorismate => tryptophan (M00023)
* Riboflavin biosynthesis, plants and bacteria, GTP => riboflavin/FMN/FAD (M00125)
* C10-C20 isoprenoid biosynthesis, bacteria (M00364)
* Histidine biosynthesis, PRPP => histidine (M00026)
* Pantothenate biosynthesis, valine/L-aspartate => pantothenate (M00119)
* Threonine biosynthesis, aspartate => homoserine => threonine (M00018)
* Leucine biosynthesis, 2-oxoisovalerate => 2-oxoisocaproate (M00432)
* dTDP-L-Rha biosynthesis, Glc-1P => dTDP-L-Rha (M00793)
